Purine and Pyrimidine Biosynthesis in an organism or community that the file does not name
Subsystem of SRR9222262.asm1 (Gibbons-Lab/2021_microbiome_course_data), a genome-scale metabolic model of an organism or community that the file does not name. It holds 28 reactions and 33 genes.
The model file names no subsystems; reactions are grouped by the subsystem or pathway that their identifiers have in BiGG, VMH, KEGG or MetaCyc, so a group may be only a fragment of its pathway.

reaction | equation | compartment | EC | gene rule | PMID
ADSS: Adenylosuccinate synthase | L-Aspartate + GTP + IMP -> N6-(1,2-Dicarboxyethyl)-AMP + GDP + 2 H+ + Phosphate | cytosol | 6.3.4.4 | k141_21_211 | -
ADSL1r: Adenylsuccinate lyase | N6-(1,2-Dicarboxyethyl)-AMP <-> AMP + Fumarate | cytosol | 4.3.2.2 | k141_21_267 | -
ADSL2r: Adenylosuccinate lyase | (S)-2-[5-Amino-1-(5-phospho-D-ribosyl)imidazole-4-carboxamido]succinate <-> 5-Amino-1-(5-Phospho-D-ribosyl)imidazole-4-carboxamide + Fumarate | cytosol | 4.3.2.2 | k141_21_267 | -
AICART: Phosphoribosylaminoimidazolecarboxamide formyltransferase | 10-Formyltetrahydrofolate + 5-Amino-1-(5-Phospho-D-ribosyl)imidazole-4-carboxamide <-> 5-Formamido-1-(5-phospho-D-ribosyl)imidazole-4-carboxamide + 5,6,7,8-Tetrahydrofolate | cytosol | 2.1.2.3 | k141_68_42 | -
IMPC: IMP cyclohydrolase | H2O + IMP <-> 5-Formamido-1-(5-phospho-D-ribosyl)imidazole-4-carboxamide | cytosol | 2.1.2.3, 3.5.4.10 | k141_68_42 | -
GARFT: Phosphoribosylglycinamide formyltransferase | 10-Formyltetrahydrofolate + N1-(5-Phospho-D-ribosyl)glycinamide <-> N2-Formyl-N1-(5-phospho-D-ribosyl)glycinamide + H+ + 5,6,7,8-Tetrahydrofolate | cytosol | 2.1.2.2 | k141_25_86 or k141_67_156 or k141_74_43 | -
PRFGS: Phosphoribosylformylglycinamidine synthase | ATP + N2-Formyl-N1-(5-phospho-D-ribosyl)glycinamide + L-Glutamine + H2O -> ADP + 2-(Formamido)-N1-(5-phospho-D-ribosyl)acetamidine + L-Glutamate + 2 H+ + Phosphate | cytosol | 6.3.5.3 | k141_40_46 | -
PRAIS: Phosphoribosylaminoimidazole synthase | ATP + 2-(Formamido)-N1-(5-phospho-D-ribosyl)acetamidine -> ADP + 5-amino-1-(5-phospho-D-ribosyl)imidazole + H+ + Phosphate | cytosol | 6.3.3.1 | k141_67_156 | -
AIRC2: Phosphoribosylaminoimidazole carboxylase | 5-amino-1-(5-phospho-D-ribosyl)imidazole + ATP + Bicarbonate -> 5-phosphoribosyl-5-carboxyaminoimidazole + ADP + H+ + Phosphate | cytosol | 6.3.4.18 | k141_24_95 or k141_74_43 | -
AIRC3: Phosphoribosylaminoimidazole carboxylase (mutase rxn) | 5-amino-1-(5-phospho-D-ribosyl)imidazole-4-carboxylate <-> 5-phosphoribosyl-5-carboxyaminoimidazole | cytosol | 5.4.99.18 | k141_24_95 | -
DHORDfum: Fumarate dependent DHORD | (S)-Dihydroorotate + Fumarate -> Orotate + Succinate | cytosol | 1.3.98.1 | k141_30_4 or k141_66_65 or k141_74_237 | -
ORPT: Orotate phosphoribosyltransferase | Orotidine 5'-phosphate + Diphosphate <-> Orotate + 5-Phospho-alpha-D-ribose 1-diphosphate | cytosol | 2.4.2.10 | k141_21_295 | -
GLUPRT: Glutamine phosphoribosyldiphosphate amidotransferase | L-Glutamine + H2O + 5-Phospho-alpha-D-ribose 1-diphosphate -> L-Glutamate + Diphosphate + 5-Phospho-beta-D-ribosylamine | cytosol | 2.4.2.14 | k141_14_186 or k141_74_705 | -
PRAGSr: Phosphoribosylglycinamide synthase | ATP + Glycine + 5-Phospho-beta-D-ribosylamine <-> ADP + N1-(5-Phospho-D-ribosyl)glycinamide + H+ + Phosphate | cytosol | 6.3.4.13 | k141_67_156 | -
GART: GAR transformylase-T | ATP + Formate + N1-(5-Phospho-D-ribosyl)glycinamide -> ADP + N2-Formyl-N1-(5-phospho-D-ribosyl)glycinamide + H+ + Phosphate | cytosol | 2.1.2.- | k141_74_43 | -
ASPCT: Aspartate carbamoyltransferase | L-Aspartate + Carbamoyl phosphate -> N-Carbamoyl-L-aspartate + H+ + Phosphate | cytosol | 2.1.3.2 | k141_74_455 or k141_74_703 or (k141_74_455 and k141_74_456) or (k141_74_455 and k141_78_107) | -
DHORTS: Dihydroorotase | (S)-Dihydroorotate + H2O <-> N-Carbamoyl-L-aspartate + H+ | cytosol | 3.5.2.3 | k141_14_98 or k141_74_703 or k141_78_107 | -
CTPS2: CTP synthase (glutamine) | ATP + L-Glutamine + H2O + UTP -> ADP + CTP + L-Glutamate + 2 H+ + Phosphate | cytosol | 6.3.4.2 | k141_30_28 | -
DHORD2: Dihydoorotic acid dehydrogenase (quinone8) | (S)-Dihydroorotate + Ubiquinone-8 -> Orotate + Ubiquinol-8 | cytosol | - | k141_66_65 or k141_74_178 or (k141_66_65 and k141_74_236) or (k141_74_236 and k141_74_237) | -
DHORD5: Dihydroorotic acid (menaquinone-8) | (S)-Dihydroorotate + Menaquinone 8 -> Menaquinol 8 + Orotate | cytosol | - | k141_66_65 or k141_74_178 or (k141_66_65 and k141_74_236) | -
DHORDi: Dihydoorotic acid dehydrogenase  irreversible | (S)-Dihydroorotate + O2 -> Hydrogen peroxide + Orotate | cytosol | 1.3.99.11 | k141_74_237 | -
IMPD: IMP dehydrogenase | H2O + IMP + Nicotinamide adenine dinucleotide -> H+ + Nicotinamide adenine dinucleotide - reduced + Xanthosine 5'-phosphate | cytosol | 1.1.1.205 | k141_32_108 or k141_77_49 | -
GMPS: GMP synthase | ATP + Ammonium + Xanthosine 5'-phosphate -> AMP + GMP + 2 H+ + Diphosphate | cytosol | 6.3.5.2 | k141_27_34 or k141_27_35 or k141_53_34 | -
GK2: Guanylate kinase  GMPdATP | DATP + GMP <-> DADP + GDP | cytosol | 2.7.4.8 | k141_14_20 | -
GMPS2: GMP synthase | ATP + L-Glutamine + H2O + Xanthosine 5'-phosphate -> AMP + L-Glutamate + GMP + 2 H+ + Diphosphate | cytosol | 6.3.5.2 | k141_27_34 or k141_27_35 or k141_53_34 | -
OMPDC: Orotidine-5'-phosphate decarboxylase | H+ + Orotidine 5'-phosphate -> CO2 + UMP | cytosol | 4.1.1.23 | k141_37_37 | -
PRASCSi: Phosphoribosylaminoimidazolesuccinocarboxamide synthase | 5-amino-1-(5-phospho-D-ribosyl)imidazole-4-carboxylate + L-Aspartate + ATP -> (S)-2-[5-Amino-1-(5-phospho-D-ribosyl)imidazole-4-carboxamido]succinate + ADP + H+ + Phosphate | cytosol | 6.3.2.6 | k141_68_143 | -
YUMPS: YUMP synthetase | Alpha-D-Ribose 5-phosphate + Uracil <-> H2O + Pseudouridine 5 phosphate | cytosol | - | k141_77_35 or (k141_21_266 and k141_39_53) | -